Path2Models BMID000000142178: Biotin metabolism
Organism: butyrate-producing bacterium SSC/2
9 reactions and 7 genes.
The model assigns no subsystems; reactions are grouped by the KEGG pathway of their KEGG reaction, so a group may be only a fragment of its pathway. Arrows are two-way because the pipeline did not curate directions.

reaction | equation | compartment | EC | gene rule | PMID
Biotinyl-5'-AMP:apo-[carboxylase] ligase (AMP-forming) | H(+) + AMP + Holo-[carboxylase] <=> biotinyl-5'-AMP + Apo-[carboxylase] | intracellular | 6.3.4.10, 6.3.4.11, 6.3.4.15, 6.3.4.9 | CL2_21090 | -
biotin:CoA ligase (AMP-forming) | H(+) + ATP + biotin <=> diphosphate(3-) + biotinyl-5'-AMP | intracellular | 6.2.1.11, 6.3.4.10, 6.3.4.11, 6.3.4.15, 6.3.4.9 | CL2_21090 | -
dethiobiotin:sulfur sulfurtransferase | 2 H(+) + dethiobiotin(1-) + 2 S-adenosyl-L-methionine + 2 e(-) + a sulfur acceptor <=> biotin + 2 5'-deoxyadenosine + 2 L-methionine zwitterion | intracellular | 2.8.1.6 | CL2_04810 or CL2_09980 | -
3-hydroxyglutaryl-[acp]-methyl-ester:NADP+ oxidoreductase | H(+) + NADPH + 3-Ketoglutaryl-[acp] methyl ester <=> NADP(+) + 3-Hydroxyglutaryl-[acp] methyl ester | intracellular | 1.1.1.100 | CL2_05900 or CL2_06930 | -
3-hydroxyglutaryl-[acp]-methyl-ester hydro-lyase | H2O + Enoylglutaryl-[acp] methyl ester <=> 3-Hydroxyglutaryl-[acp] methyl ester | intracellular | 4.2.1.59 | CL2_05930 | -
3-hydroxypimeloyl-[acp]-methyl-ester:NADP+ oxidoreductase | H(+) + NADPH + 3-Ketopimeloyl-[acp] methyl ester <=> NADP(+) + 3-Hydroxypimeloyl-[acp] methyl ester | intracellular | 1.1.1.100 | CL2_05900 or CL2_06930 | -
3-hydroxypimeloyl-[acp]-methyl-ester hydro-lyase | H2O + Enoylpimeloyl-[acp] methyl ester <=> 3-Hydroxypimeloyl-[acp] methyl ester | intracellular | 4.2.1.59 | CL2_05930 | -
glutaryl-[acp]-methyl-ester:malonyl-[acyl-carrier protein] C-acyltransferase (decarboxylating) | CO(2) + holo-[acyl-carrier protein] + 3-Ketopimeloyl-[acp] methyl ester <=> carboxyacetyl-[acyl-carrier protein] + Glutaryl-[acp] methyl ester | intracellular | 2.3.1.179, 2.3.1.41 | CL2_05910 | -
malonyl-[acyl-carrier protein]-methyl-ester:malonyl-[acyl-carrier protein] C-acyltransferase | CO(2) + holo-[acyl-carrier protein] + 3-Ketoglutaryl-[acp] methyl ester <=> carboxyacetyl-[acyl-carrier protein] + Malonyl-[acp] methyl ester | intracellular | 2.3.1.179, 2.3.1.41 | CL2_05910 | -

Genes: CL2_21090, CL2_04810, CL2_09980, CL2_05900, CL2_06930, CL2_05930, CL2_05910